Model Exported from COBRA Toolbox (hongzhonglu/yeast_GEM_multi_omics_analysis): Arginine biosynthesis
Organism: Saccharomyces cerevisiae S288C
10 reactions and 8 genes.

1. acetylglutamate kinase (r_0115)
   ATP + N-acetyl-L-glutamate => ADP + N-acetyl-L-gamma-glutamyl phosphate  (cytoplasm)
   Genes: ARG56 [YER069W]

2. N-acetyl-g-glutamyl-phosphate reductase (r_0759)
   H+ + N-acetyl-L-gamma-glutamyl phosphate + NADPH => 2-acetamido-5-oxopentanoate + NADP(+) + phosphate  (cytoplasm)
   Genes: ARG56 [YER069W]

3. acteylornithine transaminase (r_0118)
   2-acetamido-5-oxopentanoate + L-glutamate => 2-oxoglutarate + N(2)-acetyl-L-ornithine  (cytoplasm)
   Genes: ARG8 [YOL140W]

4. ornithine transacetylase (r_0818)
   L-glutamate + N(2)-acetyl-L-ornithine => N-acetyl-L-glutamate + ornithine  (cytoplasm)
   Genes: ARG7 [YMR062C]

5. allophanate hydrolase (r_0191)
   3 H+ + H2O + urea-1-carboxylic acid => 2 ammonium + 2 carbon dioxide  (cytoplasm)
   Genes: DUR12 [YBR208C]

6. arginase (r_0206)
   H2O + L-arginine => ornithine + urea  (cytoplasm)
   Genes: CAR1 [YPL111W]

7. ornithine carbamoyltransferase (r_0816)
   carbamoyl phosphate + ornithine => H+ + L-citrulline + phosphate  (cytoplasm)
   Genes: ARG3 [YJL088W]

8. argininosuccinate synthase (r_0208)
   ATP + L-aspartate + L-citrulline <=> (N(omega)-L-arginino)succinic acid + AMP + diphosphate + H+  (cytoplasm)
   Genes: ARG1 [YOL058W]
   Note: MetaNetX ID curated (PR #220)

9. argininosuccinate lyase (r_0207)
   (N(omega)-L-arginino)succinic acid <=> fumarate + L-arginine  (cytoplasm)
   Genes: ARG4 [YHR018C]
   Note: MetaNetX ID curated (PR #220)

10. urea carboxylase (r_1075)
   ATP + bicarbonate + urea => ADP + H+ + phosphate + urea-1-carboxylic acid  (cytoplasm)
   Genes: DUR12 [YBR208C]

Genes: ARG56, ARG8, DUR12, CAR1, ARG4, ARG1, ARG3, ARG7